A KEGG organism pathway
Organism: Treponema brennaborense (Prokaryotes > Bacteria > Spirochaetota > Treponema)
The steps and any description are KEGG's general ones. This genome's genes are matched to them by orthology.
Only part of this genome's gene assignments is listed here. (part 2 of 4)

[Reaction sequence 19]
(11) 1-(5'-Phosphoribosyl)-5-formamido-4-imidazolecarboxamide <=> IMP. IMP + H2O <=> 1-(5'-Phosphoribosyl)-5-formamido-4-imidazolecarboxamide (R01127, EC 3.5.4.10). Catalysed by phosphoribosylaminoimidazolecarboxamide formyltransferase / IMP cyclohydrolase: Trebr_0549.

[Reaction sequence 20 (genes listed for only part of it)]
(1) GTP <=> Formamidopyrimidine nucleoside triphosphate. GTP + H2O <=> Formamidopyrimidine nucleoside triphosphate (R00428, EC 3.5.4.16). Catalysed by GTP cyclohydrolase IB: Trebr_0627.
(2) Formamidopyrimidine nucleoside triphosphate <=> 2,5-Diaminopyrimidine nucleoside triphosphate. Formamidopyrimidine nucleoside triphosphate + H2O <=> 2,5-Diaminopyrimidine nucleoside triphosphate + Formate (R05046, EC 3.5.4.16). Catalysed by GTP cyclohydrolase IB: Trebr_0627.
(3) 2,5-Diaminopyrimidine nucleoside triphosphate <=> 2,5-Diamino-6-(5'-triphosphoryl-3',4'-trihydroxy-2'-oxopentyl)-amino-4-oxopyrimidine (R05048, EC 3.5.4.16). Catalysed by GTP cyclohydrolase IB: Trebr_0627.
(4) 2,5-Diamino-6-(5'-triphosphoryl-3',4'-trihydroxy-2'-oxopentyl)-amino-4-oxopyrimidine <=> 7,8-Dihydroneopterin 3'-triphosphate. 7,8-Dihydroneopterin 3'-triphosphate + H2O <=> 2,5-Diamino-6-(5'-triphosphoryl-3',4'-trihydroxy-2'-oxopentyl)-amino-4-oxopyrimidine (R04639, EC 3.5.4.16). Catalysed by GTP cyclohydrolase IB: Trebr_0627.
(5) 7,8-Dihydroneopterin 3'-triphosphate <=> Dihydroneopterin phosphate. Reaction R04638.
(6) Dihydroneopterin phosphate <=> 7,8-Dihydroneopterin. Reaction R04621.
* Alternative to steps 5-6: 7,8-Dihydroneopterin 3'-triphosphate <=> 7,8-Dihydroneopterin. 7,8-Dihydroneopterin 3'-triphosphate + 3 H2O <=> 7,8-Dihydroneopterin + 3 Orthophosphate (R04620, EC 3.1.3.1). Catalysed by alkaline phosphatase: Trebr_2121.
(7) 7,8-Dihydroneopterin <=> 6-(Hydroxymethyl)-7,8-dihydropterin. Reaction R03504.
(8) 6-(Hydroxymethyl)-7,8-dihydropterin <=> 6-Hydroxymethyl-7,8-dihydropterin diphosphate. ATP + 6-(Hydroxymethyl)-7,8-dihydropterin <=> AMP + 6-Hydroxymethyl-7,8-dihydropterin diphosphate (R03503, EC 2.7.6.3). Catalysed by 2-amino-4-hydroxy-6-hydroxymethyldihydropteridine diphosphokinase: Trebr_1725.
(9) From the product of step 7: 6-(Hydroxymethyl)-7,8-dihydropterin <=> Dihydropteroate. 6-(Hydroxymethyl)-7,8-dihydropterin + 4-Aminobenzoate <=> Dihydropteroate + H2O (R03066, EC 2.5.1.15). Catalysed by dihydropteroate synthase: Trebr_1164.
(10) From the product of step 8: 6-Hydroxymethyl-7,8-dihydropterin diphosphate <=> Dihydropteroate. 6-Hydroxymethyl-7,8-dihydropterin diphosphate + 4-Aminobenzoate <=> Diphosphate + Dihydropteroate (R03067, EC 2.5.1.15). Catalysed by dihydropteroate synthase: Trebr_1164.
(11) Dihydropteroate <=> Dihydrofolate. ATP + Dihydropteroate + L-Glutamate <=> ADP + Orthophosphate + Dihydrofolate (R02237, EC 6.3.2.12, 6.3.2.17). Catalysed by dihydrofolate synthase / folylpolyglutamate synthase: Trebr_1307.
(12) Dihydrofolate <=> Tetrahydrofolate. Reaction R00936 or R00939.

[Reaction sequence 21 (genes listed for only part of it)]
(1) L-Aspartate <=> 4-Phospho-L-aspartate. Reaction R00480 (Trebr_1690, Trebr_1280), as in step 1 of reaction sequence 6.
(2) 4-Phospho-L-aspartate <=> L-Aspartate 4-semialdehyde. Reaction R02291 (Trebr_0648), as in step 2 of reaction sequence 6.
(3) L-Aspartate 4-semialdehyde <=> L-Homoserine. Reaction R01773 (Trebr_1280), as in step 3 of reaction sequence 6. Alternatively: Reaction R01775 (Trebr_1280), as in step 3 of reaction sequence 6.
(4) L-Homoserine <=> O-Succinyl-L-homoserine. Succinyl-CoA + L-Homoserine <=> CoA + O-Succinyl-L-homoserine (R01777, EC 2.3.1.46). Catalysed by homoserine O-succinyltransferase/O-acetyltransferase: Trebr_2110.
(5) O-Succinyl-L-homoserine <=> L-Cystathionine. Reaction R03260.
(6) From the product of step 3: L-Homoserine <=> O-Phospho-L-homoserine. Reaction R01771 (Trebr_1899), as in step 4 of reaction sequence 6.
(7) O-Phospho-L-homoserine <=> L-Cystathionine. Reaction R13363.
(8) L-Cystathionine <=> L-Homocysteine. Reaction R01286.
(9) L-Homocysteine <=> L-Methionine. 5-Methyltetrahydrofolate + L-Homocysteine <=> Tetrahydrofolate + L-Methionine (R00946, EC 2.1.1.13). Catalysed by 5-methyltetrahydrofolate--homocysteine methyltransferase: Trebr_2466. Alternatively: 5-Methyltetrahydropteroyltri-L-glutamate + L-Homocysteine <=> Tetrahydropteroyltri-L-glutamate + L-Methionine (R04405, EC 2.1.1.14). Catalysed by 5-methyltetrahydropteroyltriglutamate--homocysteine methyltransferase: Trebr_1243.

[Reaction sequence 22 (genes listed for only part of it)]
(1) 5-Phospho-alpha-D-ribose 1-diphosphate <=> 1-(5-Phospho-D-ribosyl)-ATP. 1-(5-Phospho-D-ribosyl)-ATP + Diphosphate <=> ATP + 5-Phospho-alpha-D-ribose 1-diphosphate (R01071, EC 2.4.2.17). Catalysed by ATP phosphoribosyltransferase: Trebr_0180.
(2) 1-(5-Phospho-D-ribosyl)-ATP <=> Phosphoribosyl-AMP. Reaction R04035.
(3) Phosphoribosyl-AMP <=> 5-(5-Phospho-D-ribosylaminoformimino)-1-(5-phosphoribosyl)-imidazole-4-carboxamide. Reaction R04037.
(4) 5-(5-Phospho-D-ribosylaminoformimino)-1-(5-phosphoribosyl)-imidazole-4-carboxamide <=> N-(5'-Phospho-D-1'-ribulosylformimino)-5-amino-1-(5''-phospho-D-ribosyl)-4-imidazolecarboxamide. Reaction R04640.
(5) N-(5'-Phospho-D-1'-ribulosylformimino)-5-amino-1-(5''-phospho-D-ribosyl)-4-imidazolecarboxamide <=> D-erythro-1-(Imidazol-4-yl)glycerol 3-phosphate. N-(5'-Phospho-D-1'-ribulosylformimino)-5-amino-1-(5''-phospho-D-ribosyl)-4-imidazolecarboxamide + L-Glutamine <=> D-erythro-1-(Imidazol-4-yl)glycerol 3-phosphate + 1-(5'-Phosphoribosyl)-5-amino-4-imidazolecarboxamide + L-Glutamate (R04558, EC 4.3.2.10). Catalysed by imidazole glycerol-phosphate synthase subunit HisF: Trebr_0751.
(6) D-erythro-1-(Imidazol-4-yl)glycerol 3-phosphate <=> 3-(Imidazol-4-yl)-2-oxopropyl phosphate. D-erythro-1-(Imidazol-4-yl)glycerol 3-phosphate <=> 3-(Imidazol-4-yl)-2-oxopropyl phosphate + H2O (R03457, EC 4.2.1.19). Catalysed by imidazoleglycerol-phosphate dehydratase: Trebr_0179.
(7) 3-(Imidazol-4-yl)-2-oxopropyl phosphate <=> L-Histidinol phosphate. L-Histidinol phosphate + 2-Oxoglutarate <=> 3-(Imidazol-4-yl)-2-oxopropyl phosphate + L-Glutamate (R03243, EC 2.6.1.9). Catalysed by histidinol-phosphate aminotransferase: Trebr_0668, Trebr_1638.
(8) L-Histidinol phosphate <=> L-Histidinol. L-Histidinol phosphate + H2O <=> L-Histidinol + Orthophosphate (R03013, EC 3.1.3.15). Catalysed by histidinol-phosphatase (PHP family): Trebr_1013.
(9) L-Histidinol <=> L-Histidinal. L-Histidinol + NAD+ <=> L-Histidinal + NADH + H+ (R03012, EC 1.1.1.23). Catalysed by histidinol dehydrogenase: Trebr_2362.
(10) L-Histidinal <=> L-Histidine. L-Histidinal + H2O + NAD+ <=> L-Histidine + NADH + H+ (R01163, EC 1.1.1.23). Catalysed by histidinol dehydrogenase: Trebr_2362.

[Reaction sequence 23 (genes listed for only part of it)]
(1) Oxaloacetate <=> Phosphoenolpyruvate. GTP + Oxaloacetate <=> GDP + Phosphoenolpyruvate + CO2 (R00431, EC 4.1.1.32). Catalysed by phosphoenolpyruvate carboxykinase (GTP): Trebr_2102. Alternatively: ITP + Oxaloacetate <=> IDP + Phosphoenolpyruvate + CO2 (R00726, EC 4.1.1.32). Catalysed by phosphoenolpyruvate carboxykinase (GTP): Trebr_2102.
(2) Phosphoenolpyruvate <=> 2-Phospho-D-glycerate. Reaction R00658 (Trebr_0478), as in step 9 of reaction sequence 5.
(3) 2-Phospho-D-glycerate <=> 3-Phospho-D-glycerate. Reaction R01518 (Trebr_1928), as in step 8 of reaction sequence 5.
(4) 3-Phospho-D-glycerate <=> 3-Phospho-D-glyceroyl phosphate. Reaction R01512.
(5) 3-Phospho-D-glyceroyl phosphate <=> D-Glyceraldehyde 3-phosphate. Reaction R01061 or R01063.
(6) D-Glyceraldehyde 3-phosphate <=> Glycerone phosphate. Reaction R01015 (Trebr_1707), as in step 5 of reaction sequence 5.
(7) Glycerone phosphate + D-Glyceraldehyde 3-phosphate <=> D-Fructose 1,6-bisphosphate. Reaction R01068 (Trebr_0942), as in step 4 of reaction sequence 5.
(8) D-Fructose 1,6-bisphosphate <=> D-Fructose 6-phosphate. Reaction R00762.

[Reaction sequence 24 (genes listed for only part of it)]
(1) beta-D-Glucose 6-phosphate <=> D-Glucono-1,5-lactone 6-phosphate. Reaction R02736 or R10907.
(2) D-Glucono-1,5-lactone 6-phosphate <=> 6-Phospho-D-gluconate. Reaction R02035.
(3) 6-Phospho-D-gluconate <=> D-Ribulose 5-phosphate. Reaction R01528 or R10221.
(4) D-Ribulose 5-phosphate <=> D-Xylulose 5-phosphate (R01529, EC 5.1.3.1). Catalysed by ribulose-phosphate 3-epimerase: Trebr_1730.
(5) From the product of step 3: D-Ribulose 5-phosphate <=> D-Ribose 5-phosphate. D-Ribose 5-phosphate <=> D-Ribulose 5-phosphate (R01056, EC 5.3.1.6). Catalysed by ribose 5-phosphate isomerase A: Trebr_2197; ribose 5-phosphate isomerase B: Trebr_1636.
(6) D-Ribose 5-phosphate + D-Xylulose 5-phosphate <=> Sedoheptulose 7-phosphate + D-Glyceraldehyde 3-phosphate. Sedoheptulose 7-phosphate + D-Glyceraldehyde 3-phosphate <=> D-Ribose 5-phosphate + D-Xylulose 5-phosphate (R01641, EC 2.2.1.1). Catalysed by transketolase: Trebr_2258.
(7) Sedoheptulose 7-phosphate + D-Glyceraldehyde 3-phosphate <=> D-Erythrose 4-phosphate + D-Fructose 6-phosphate. Reaction R08575.
(8) D-Erythrose 4-phosphate + D-Xylulose 5-phosphate <=> D-Fructose 6-phosphate + D-Glyceraldehyde 3-phosphate. D-Fructose 6-phosphate + D-Glyceraldehyde 3-phosphate <=> D-Erythrose 4-phosphate + D-Xylulose 5-phosphate (R01067, EC 2.2.1.1). Catalysed by transketolase: Trebr_2258.
(9) D-Fructose 6-phosphate <=> alpha-D-Glucose 6-phosphate. Reaction R13199 (Trebr_1819), as in step 2 of reaction sequence 5.
(10) alpha-D-Glucose 6-phosphate <=> beta-D-Glucose 6-phosphate (R02739, EC 5.3.1.9). Catalysed by glucose-6-phosphate isomerase: Trebr_1819.

[Reaction sequence 25 (genes listed for only part of it)]
(1) Malonyl-[acyl-carrier protein] <=> Malonyl-[acp] methyl ester. Reaction R09543.
(2) Malonyl-[acp] methyl ester <=> 3-Ketoglutaryl-[acp] methyl ester. Malonyl-[acp] methyl ester + Malonyl-[acyl-carrier protein] <=> 3-Ketoglutaryl-[acp] methyl ester + CO2 + Acyl-carrier protein (R10115, EC 2.3.1.179). Catalysed by 3-oxoacyl-[acyl-carrier-protein] synthase II: Trebr_0697, Trebr_2153.
(3) 3-Ketoglutaryl-[acp] methyl ester <=> 3-Hydroxyglutaryl-[acp] methyl ester. 3-Ketoglutaryl-[acp] methyl ester + NADPH + H+ <=> 3-Hydroxyglutaryl-[acp] methyl ester + NADP+ (R10116, EC 1.1.1.100). Catalysed by 3-oxoacyl-[acyl-carrier protein] reductase: Trebr_0696, Trebr_1562.
(4) 3-Hydroxyglutaryl-[acp] methyl ester <=> Enoylglutaryl-[acp] methyl ester. 3-Hydroxyglutaryl-[acp] methyl ester <=> Enoylglutaryl-[acp] methyl ester + H2O (R10117, EC 4.2.1.59). Catalysed by 3-hydroxyacyl-[acyl-carrier-protein] dehydratase: Trebr_0698.
(5) Enoylglutaryl-[acp] methyl ester <=> Glutaryl-[acp] methyl ester. Reaction R10118.
(6) Glutaryl-[acp] methyl ester <=> 3-Ketopimeloyl-[acp] methyl ester. Glutaryl-[acp] methyl ester + Malonyl-[acyl-carrier protein] <=> 3-Ketopimeloyl-[acp] methyl ester + CO2 + Acyl-carrier protein (R10119, EC 2.3.1.179). Catalysed by 3-oxoacyl-[acyl-carrier-protein] synthase II: Trebr_0697, Trebr_2153.
(7) 3-Ketopimeloyl-[acp] methyl ester <=> 3-Hydroxypimeloyl-[acp] methyl ester. 3-Ketopimeloyl-[acp] methyl ester + NADPH + H+ <=> 3-Hydroxypimeloyl-[acp] methyl ester + NADP+ (R10120, EC 1.1.1.100). Catalysed by 3-oxoacyl-[acyl-carrier protein] reductase: Trebr_0696, Trebr_1562.
(8) 3-Hydroxypimeloyl-[acp] methyl ester <=> Enoylpimeloyl-[acp] methyl ester. 3-Hydroxypimeloyl-[acp] methyl ester <=> Enoylpimeloyl-[acp] methyl ester + H2O (R10121, EC 4.2.1.59). Catalysed by 3-hydroxyacyl-[acyl-carrier-protein] dehydratase: Trebr_0698.
(9) Enoylpimeloyl-[acp] methyl ester <=> Pimeloyl-[acyl-carrier protein] methyl ester. Reaction R10122.
(10) Pimeloyl-[acyl-carrier protein] methyl ester <=> Pimeloyl-[acyl-carrier protein]. Reaction R09725.

[Reaction sequence 26 (genes listed for only part of it)]
(1) Chorismate <=> Anthranilate. Chorismate + Ammonia <=> Anthranilate + Pyruvate + H2O (R00985, EC 4.1.3.27). Catalysed by anthranilate synthase component I: Trebr_1622; anthranilate synthase/phosphoribosyltransferase: Trebr_1623. Alternatively: Chorismate + L-Glutamine <=> Anthranilate + Pyruvate + L-Glutamate (R00986, EC 4.1.3.27). Catalysed by anthranilate synthase component I: Trebr_1622; anthranilate synthase/phosphoribosyltransferase: Trebr_1623.
(2) Anthranilate <=> N-(5-Phospho-D-ribosyl)anthranilate. N-(5-Phospho-D-ribosyl)anthranilate + Diphosphate <=> Anthranilate + 5-Phospho-alpha-D-ribose 1-diphosphate (R01073, EC 2.4.2.18). Catalysed by anthranilate synthase/phosphoribosyltransferase: Trebr_1623.
(3) N-(5-Phospho-D-ribosyl)anthranilate <=> 1-(2-Carboxyphenylamino)-1-deoxy-D-ribulose 5-phosphate. Reaction R03509.
(4) 1-(2-Carboxyphenylamino)-1-deoxy-D-ribulose 5-phosphate <=> Indoleglycerol phosphate. Reaction R03508.
(5) Indoleglycerol phosphate <=> L-Tryptophan. L-Serine + Indoleglycerol phosphate <=> L-Tryptophan + D-Glyceraldehyde 3-phosphate + H2O (R02722, EC 4.2.1.20). Catalysed by tryptophan synthase alpha chain: Trebr_1626; tryptophan synthase beta chain: Trebr_1625; tryptophan synthase beta chain: Trebr_0048.

[Reaction sequence 27 (genes listed for only part of it)]
(1) IMP <=> Xanthosine 5'-phosphate. IMP + NAD+ + H2O <=> Xanthosine 5'-phosphate + NADH + H+ (R01130, EC 1.1.1.205). Catalysed by IMP dehydrogenase: Trebr_1826.
(2) Xanthosine 5'-phosphate <=> GMP. ATP + Xanthosine 5'-phosphate + Ammonia <=> AMP + Diphosphate + GMP (R01230, EC 6.3.5.2). Catalysed by GMP synthase (glutamine-hydrolysing): Trebr_1074. Alternatively: ATP + Xanthosine 5'-phosphate + L-Glutamine + H2O <=> AMP + Diphosphate + GMP + L-Glutamate (R01231, EC 6.3.5.2). Catalysed by GMP synthase (glutamine-hydrolysing): Trebr_1074.
(3) GMP <=> GDP. Reaction R00332.
(4) GDP <=> GTP. ATP + GDP <=> ADP + GTP (R00330, EC 2.7.4.6). Catalysed by nucleoside-diphosphate kinase: Trebr_1077.

[Reaction sequence 28 (genes listed for only part of it)]
(1) AMP <=> IMP. Reaction R00181.
(2) IMP <=> Inosine. IMP + H2O <=> Inosine + Orthophosphate (R01126, EC 3.1.3.5). Catalysed by 5'/3'-nucleotidase: Trebr_1203; 5'-nucleotidase / UDP-sugar diphosphatase: Trebr_0065, Trebr_2434.
(3) From the substrate of step 1: AMP <=> Adenosine. AMP + H2O <=> Adenosine + Orthophosphate (R00183, EC 3.1.3.5). Catalysed by 5'/3'-nucleotidase: Trebr_1203; 5'-nucleotidase / UDP-sugar diphosphatase: Trebr_0065, Trebr_2434.
(4) Adenosine <=> Inosine. Adenosine + H2O <=> Inosine + Ammonia (R01560, EC 3.5.4.4). Catalysed by purine-nucleoside/S-methyl-5'-thioadenosine phosphorylase / adenosine deaminase: Trebr_0896.
(5) Inosine <=> Hypoxanthine. Inosine + Orthophosphate <=> Hypoxanthine + alpha-D-Ribose 1-phosphate (R01863, EC 2.4.2.1). Catalysed by purine-nucleoside phosphorylase: Trebr_1892, Trebr_1990; purine-nucleoside/S-methyl-5'-thioadenosine phosphorylase / adenosine deaminase: Trebr_0896.
(6) Hypoxanthine <=> Xanthine. Reaction R01768 or R01769.
(7) Xanthine <=> Urate. Reaction R02103 or R02107.

[Reaction sequence 29 (genes listed for only part of it)]
(1) D-Fructose 6-phosphate <=> D-Glucosamine 6-phosphate. L-Glutamine + D-Fructose 6-phosphate <=> L-Glutamate + D-Glucosamine 6-phosphate (R00768, EC 2.6.1.16). Catalysed by glutamine---fructose-6-phosphate transaminase (isomerizing): Trebr_0679.
(2) D-Glucosamine 6-phosphate <=> alpha-D-Glucosamine 1-phosphate. Reaction R02060.
(3) alpha-D-Glucosamine 1-phosphate <=> N-Acetyl-alpha-D-glucosamine 1-phosphate. Reaction R05332.
(4) N-Acetyl-alpha-D-glucosamine 1-phosphate <=> UDP-N-acetyl-alpha-D-glucosamine. Reaction R00416.
(5) UDP-N-acetyl-alpha-D-glucosamine <=> UDP-N-acetyl-3-(1-carboxyvinyl)-D-glucosamine. Phosphoenolpyruvate + UDP-N-acetyl-alpha-D-glucosamine <=> UDP-N-acetyl-3-(1-carboxyvinyl)-D-glucosamine + Orthophosphate (R00660, EC 2.5.1.7). Catalysed by UDP-N-acetylglucosamine 1-carboxyvinyltransferase: Trebr_2244.
(6) UDP-N-acetyl-3-(1-carboxyvinyl)-D-glucosamine <=> UDP-N-acetylmuramate. UDP-N-acetylmuramate + NAD+ <=> UDP-N-acetyl-3-(1-carboxyvinyl)-D-glucosamine + NADH + H+ (R03191, EC 1.3.1.98). Catalysed by UDP-N-acetylmuramate dehydrogenase: Trebr_1461. Alternatively: UDP-N-acetylmuramate + NADP+ <=> UDP-N-acetyl-3-(1-carboxyvinyl)-D-glucosamine + NADPH + H+ (R03192, EC 1.3.1.98). Catalysed by UDP-N-acetylmuramate dehydrogenase: Trebr_1461.

[Reaction sequence 30 (genes listed for only part of it)]
(1) D-Glucose 1-phosphate <=> CDP-glucose. CTP + D-Glucose 1-phosphate <=> Diphosphate + CDP-glucose (R00956, EC 2.7.7.33). Catalysed by glucose-1-phosphate cytidylyltransferase: Trebr_0808.
(2) CDP-glucose <=> CDP-4-dehydro-6-deoxy-D-glucose. CDP-glucose <=> CDP-4-dehydro-6-deoxy-D-glucose + H2O (R02426, EC 4.2.1.45). Catalysed by CDP-glucose 4,6-dehydratase: Trebr_0809.
(3) CDP-4-dehydro-6-deoxy-D-glucose <=> CDP-4-dehydro-3,6-dideoxy-D-glucose. CDP-4-dehydro-3,6-dideoxy-D-glucose + NAD+ + H2O <=> CDP-4-dehydro-6-deoxy-D-glucose + NADH + H+ (R03391, EC 1.17.1.1). Catalysed by CDP-4-dehydro-6-deoxyglucose reductase, E1: Trebr_0810. Alternatively: CDP-4-dehydro-3,6-dideoxy-D-glucose + NADP+ + H2O <=> CDP-4-dehydro-6-deoxy-D-glucose + NADPH + H+ (R03392, EC 1.17.1.1). Catalysed by CDP-4-dehydro-6-deoxyglucose reductase, E1: Trebr_0810.
(4) CDP-4-dehydro-3,6-dideoxy-D-glucose <=> CDP-abequose. Reaction R08711.

[Reaction sequence 31]
(1) Chorismate <=> Prephenate (R01715, EC 5.4.99.5). Catalysed by chorismate mutase: Trebr_1369.
(2) Prephenate <=> 3-(4-Hydroxyphenyl)pyruvate. Prephenate + NAD+ <=> 3-(4-Hydroxyphenyl)pyruvate + CO2 + NADH + H+ (R01728, EC 1.3.1.12). Catalysed by prephenate dehydrogenase: Trebr_0841.
(3) 3-(4-Hydroxyphenyl)pyruvate <=> L-Tyrosine. L-Tyrosine + 2-Oxoglutarate <=> 3-(4-Hydroxyphenyl)pyruvate + L-Glutamate (R00734, EC 2.6.1.1, 2.6.1.9). Catalysed by histidinol-phosphate aminotransferase: Trebr_0668, Trebr_1638; aspartate aminotransferase: Trebr_1512.

[Reaction sequence 32 (genes listed for only part of it)]
(1) UMP <=> UDP. ATP + UMP <=> ADP + UDP (R00158, EC 2.7.4.22). Catalysed by uridylate kinase: Trebr_1466.
(2) UDP <=> UTP. ATP + UDP <=> ADP + UTP (R00156, EC 2.7.4.6). Catalysed by nucleoside-diphosphate kinase: Trebr_1077.
(3) UTP <=> CTP. Reaction R00571 or R00573.
(4) CTP <=> CDP. ATP + CDP <=> ADP + CTP (R00570, EC 2.7.4.6). Catalysed by nucleoside-diphosphate kinase: Trebr_1077.

[Reaction sequence 33 (genes listed for only part of it)]
(1) Tetrahydrofolate <=> 5,10-Methylenetetrahydrofolate. 5,10-Methylenetetrahydrofolate + Glycine + H2O <=> Tetrahydrofolate + L-Serine (R00945, EC 2.1.2.1). Catalysed by glycine hydroxymethyltransferase: Trebr_0839.
(2) 5,10-Methylenetetrahydrofolate <=> 5,10-Methenyltetrahydrofolate. 5,10-Methylenetetrahydrofolate + NADP+ <=> 5,10-Methenyltetrahydrofolate + NADPH (R01220, EC 1.5.1.5). Catalysed by methylenetetrahydrofolate dehydrogenase (NADP+) / methenyltetrahydrofolate cyclohydrolase: Trebr_0626.
(3) 5,10-Methenyltetrahydrofolate <=> 10-Formyltetrahydrofolate. 5,10-Methenyltetrahydrofolate + H2O <=> 10-Formyltetrahydrofolate + H+ (R01655, EC 3.5.4.9). Catalysed by methylenetetrahydrofolate dehydrogenase (NADP+) / methenyltetrahydrofolate cyclohydrolase: Trebr_0626.
(4) 10-Formyltetrahydrofolate <=> Tetrahydrofolate. Reaction R00943.

[Reaction sequence 34 (genes listed for only part of it)]
(1) Pyruvate <=> (R)-2-Methylmalate. Reaction R07399.
(2) (R)-2-Methylmalate <=> 2-Methylmaleate. (R)-2-Methylmalate <=> 2-Methylmaleate + H2O (R03896, EC 4.2.1.35). Catalysed by 3-isopropylmalate/(R)-2-methylmalate dehydratase large subunit: Trebr_1398; 3-isopropylmalate/(R)-2-methylmalate dehydratase small subunit: Trebr_1397.
(3) 2-Methylmaleate <=> D-erythro-3-Methylmalate. 2-Methylmaleate + H2O <=> D-erythro-3-Methylmalate (R03898, EC 4.2.1.35). Catalysed by 3-isopropylmalate/(R)-2-methylmalate dehydratase large subunit: Trebr_1398; 3-isopropylmalate/(R)-2-methylmalate dehydratase small subunit: Trebr_1397.
(4) D-erythro-3-Methylmalate <=> 2-Oxobutanoate. 2-Oxobutanoate + CO2 + NADH + H+ <=> D-erythro-3-Methylmalate + NAD+ (R00994, EC 1.1.1.85). Catalysed by 3-isopropylmalate dehydrogenase: Trebr_2045.

[Reaction sequence 35 (genes listed for only part of it)]
(1) Acetyl-CoA <=> Malonyl-CoA. Reaction R00742.
(2) Malonyl-CoA <=> Malonyl-[acyl-carrier protein]. Malonyl-CoA + Acyl-carrier protein <=> CoA + Malonyl-[acyl-carrier protein] (R01626, EC 2.3.1.39). Catalysed by [acyl-carrier-protein] S-malonyltransferase: Trebr_0695.
(3) From the substrate of step 1: Acetyl-CoA <=> Acetyl-[acyl-carrier protein]. Reaction R01624.
(4) Acetyl-[acyl-carrier protein] + Malonyl-[acyl-carrier protein] <=> Acetoacetyl-[acp]. Reaction R04355 (Trebr_0697, Trebr_2153), as in step 1 of reaction sequence 1.
* Alternative to steps 3-4: Acetyl-CoA + Malonyl-[acyl-carrier protein] <=> Acetoacetyl-[acp]. Acetyl-CoA + Malonyl-[acyl-carrier protein] <=> Acetoacetyl-[acp] + CoA + CO2 (R10707, EC 2.3.1.180). Catalysed by 3-oxoacyl-[acyl-carrier-protein] synthase III: Trebr_0694.

[Reaction sequence 36 (genes listed for only part of it)]
(1) L-Methionine <=> S-Adenosyl-L-methionine. Orthophosphate + Diphosphate + S-Adenosyl-L-methionine <=> ATP + L-Methionine + H2O (R00177, EC 2.5.1.6). Catalysed by S-adenosylmethionine synthetase: Trebr_0348.
(2) S-Adenosyl-L-methionine <=> S-Adenosyl-L-homocysteine. Reaction R10404.
(3) S-Adenosyl-L-homocysteine <=> S-Ribosyl-L-homocysteine. S-Adenosyl-L-homocysteine + H2O <=> S-Ribosyl-L-homocysteine + Adenine (R00194, EC 3.2.2.9). Catalysed by adenosylhomocysteine nucleosidase: Trebr_2523.
(4) S-Ribosyl-L-homocysteine <=> L-Homocysteine. S-Ribosyl-L-homocysteine <=> (S)-4,5-Dihydroxypentane-2,3-dione + L-Homocysteine (R01291, EC 4.4.1.21). Catalysed by S-ribosylhomocysteine lyase: Trebr_2366.
(5) L-Homocysteine <=> L-Cystathionine. Reaction R10305.
(6) L-Cystathionine <=> L-Cysteine. Reaction R01001.

[Reaction sequence 37 (genes listed for only part of it)]
(1) D-Fructose 6-phosphate <=> D-Mannose 6-phosphate. D-Mannose 6-phosphate <=> D-Fructose 6-phosphate (R00772, EC 5.3.1.8). Catalysed by mannose-6-phosphate isomerase: Trebr_1889.
(2) D-Mannose 6-phosphate <=> D-Mannose 1-phosphate. Reaction R01818.
(3) D-Mannose 1-phosphate <=> GDP-mannose. GTP + D-Mannose 1-phosphate <=> Diphosphate + GDP-mannose (R00885, EC 2.7.7.13). Catalysed by mannose-1-phosphate guanylyltransferase: Trebr_1514.
(4) GDP-mannose <=> GDP-4-dehydro-6-deoxy-D-mannose. Reaction R00888 (Trebr_2226), as in step 1 of reaction sequence 18.
(5) GDP-4-dehydro-6-deoxy-D-mannose <=> GDP-4-amino-4,6-dideoxy-alpha-D-mannose. Reaction R10460.

[Reaction sequence 38 (genes listed for only part of it)]
(1) GMP <=> Guanosine. GMP + H2O <=> Guanosine + Orthophosphate (R01227, EC 3.1.3.5). Catalysed by 5'/3'-nucleotidase: Trebr_1203; 5'-nucleotidase / UDP-sugar diphosphatase: Trebr_0065, Trebr_2434.
(2) Guanosine <=> Guanine. Guanosine + Orthophosphate <=> Guanine + alpha-D-Ribose 1-phosphate (R02147, EC 2.4.2.1). Catalysed by purine-nucleoside phosphorylase: Trebr_1892, Trebr_1990; purine-nucleoside/S-methyl-5'-thioadenosine phosphorylase / adenosine deaminase: Trebr_0896.
(3) Guanine <=> Xanthine. Reaction R01676.
(4) Xanthine <=> Urate. Reaction R02103 or R02107.

[Further reactions]
* Fumarate <=> (S)-Malate. (S)-Malate <=> Fumarate + H2O (R01082, EC 4.2.1.2). Catalysed by fumarate hydratase, class II: Trebr_2037.
* Acetyl-CoA <=> Pyruvate. 2 Reduced ferredoxin + Acetyl-CoA + CO2 + 2 H+ <=> 2 Oxidized ferredoxin + Pyruvate + CoA (R01196, EC 1.2.7.1). Catalysed by pyruvate-ferredoxin/flavodoxin oxidoreductase: Trebr_2370.
* Acetyl-CoA <=> Pyruvate. Pyruvate + CoA + Oxidized flavodoxin <=> Acetyl-CoA + CO2 + Reduced flavodoxin (R10866, EC 1.2.8.1). Catalysed by pyruvate-ferredoxin/flavodoxin oxidoreductase: Trebr_2370.
* Pyruvate <=> Phosphoenolpyruvate. ATP + Pyruvate + Orthophosphate <=> AMP + Phosphoenolpyruvate + Diphosphate (R00206, EC 2.7.9.1). Catalysed by pyruvate, orthophosphate dikinase: Trebr_1401.
* D-Erythrose 4-phosphate + Glycerone phosphate <=> Sedoheptulose 1,7-bisphosphate. Sedoheptulose 1,7-bisphosphate <=> Glycerone phosphate + D-Erythrose 4-phosphate (R01829, EC 4.1.2.13). Catalysed by fructose-bisphosphate aldolase, class II: Trebr_0942.
* 5'-Methylthioadenosine <=> 5-Methylthio-D-ribose. 5'-Methylthioadenosine + H2O <=> Adenine + 5-Methylthio-D-ribose (R01401, EC 3.2.2.9). Catalysed by adenosylhomocysteine nucleosidase: Trebr_2523.
* 5'-Methylthioadenosine <=> S-Methyl-5-thio-D-ribose 1-phosphate. 5'-Methylthioadenosine + Orthophosphate <=> Adenine + S-Methyl-5-thio-D-ribose 1-phosphate (R01402, EC 2.4.2.28). Catalysed by purine-nucleoside/S-methyl-5'-thioadenosine phosphorylase / adenosine deaminase: Trebr_0896.
* CTP + D-Ribitol 5-phosphate <=> CDP-ribitol. CTP + D-Ribitol 5-phosphate <=> Diphosphate + CDP-ribitol (R02921, EC 2.7.7.40). Catalysed by D-ribitol-5-phosphate cytidylyltransferase: Trebr_1637.
* Isochorismate <=> 2-Succinyl-5-enolpyruvyl-6-hydroxy-3-cyclohexene-1-carboxylate. Isochorismate + 2-Oxoglutarate <=> 2-Succinyl-5-enolpyruvyl-6-hydroxy-3-cyclohexene-1-carboxylate + CO2 (R08165, EC 2.2.1.9). Catalysed by 2-succinyl-5-enolpyruvyl-6-hydroxy-3-cyclohexene-1-carboxylate synthase: Trebr_0443.
* L-Lysine <=> D-Lysine (R00460, EC 5.1.1.10). Catalysed by amino-acid racemase: Trebr_0157.
* Hydroxypyruvate <=> D-Glycerate. D-Glycerate + NAD+ <=> Hydroxypyruvate + NADH + H+ (R01388, EC 1.1.1.29). Catalysed by glycerate dehydrogenase: Trebr_1395.
* D-Ribulose 1-phosphate <=> Glycerone phosphate. D-Ribulose 1-phosphate <=> Glycerone phosphate + Glycolaldehyde (R12696, EC 4.1.2.17). Catalysed by L-fuculose-phosphate aldolase: Trebr_0052, Trebr_0128.

Name of this pathway: Metabolic pathways - Treponema brennaborense
KEGG pathway tbe01100
